A KEGG organism pathway
Organism: Corynebacterium diphtheriae PW8 (Prokaryotes > Bacteria > Actinomycetota > Corynebacterium)
Derived from the reference map by orthology, which does not show that the pathway is active here.

Genes:
  nth (CDPW8_0319): endonuclease III [K10773; EC 3.2.2.-, 4.2.99.18]
  ung (CDPW8_1112): uracil-DNA glycosylase [K03648; EC 3.2.2.27]
  mutY (CDPW8_1931): A/G-specific adenine glycosylase [K03575; EC 3.2.2.31]
  mutM (CDPW8_1522): formamidopyrimidine-DNA glycosylase [K10563; EC 3.2.2.23, 4.2.99.18]
  CDPW8_2268: putative DNA repair glycosylase [K10563; EC 3.2.2.23, 4.2.99.18]
  CDPW8_0801: putative endonuclease [K05522; EC 3.2.2.-, 4.2.99.18]
  tagA (CDPW8_0102): DNA-3-methyladenine glycosidase I [K01246; EC 3.2.2.20]
  mug (CDPW8_0800): TDG/mug DNA glycosylase family protein [K03649; EC 3.2.2.28]
  exoA (CDPW8_0633): putative exodeoxyribonuclease [K01142; EC 3.1.11.2]
  xthA (CDPW8_2015): exodeoxyribonuclease III [K01142; EC 3.1.11.2]
  polA (CDPW8_1123): DNA polymerase I [K02335; EC 2.7.7.7]
  lig (CDPW8_1052): DNA ligase [K01972; EC 6.5.1.2]

Name of this pathway: Base excision repair - Corynebacterium diphtheriae PW8
KEGG pathway cdw03410
Class: Genetic Information Processing > Replication and repair

Base excision repair (BER) is the predominant DNA damage repair pathway for the processing of small base lesions, derived from oxidation and alkylation damages. BER is normally defined as DNA repair initiated by lesion-specific DNA glycosylases and completed by either of the two sub-pathways: short-patch BER where only one nucleotide is replaced and long-patch BER where 2-13 nucleotides are replaced. Each sub-pathway of BER relies on the formation of protein complexes that assemble at the site of the DNA lesion and facilitate repair in a coordinated fashion. This process of complex formation appears to provide an increase in specificity and efficiency to the BER pathway, thereby facilitating the maintenance of genome integrity by preventing the accumulation of highly toxic repair intermediates.
